Terpenoid backbone biosynthesis in Saccharomyces cerevisiae
Subsystem of Saccharomyces cerevisiae-O-971.673428820528 (SandraCastilloPriego/CarveFungi), a genome-scale metabolic model of Saccharomyces cerevisiae. It holds 11 reactions and 7 genes.
The model file names no subsystems; reactions are grouped by the subsystem or pathway that their identifiers have in BiGG, VMH, KEGG or MetaCyc, so a group may be only a fragment of its pathway.

reaction | equation | compartment | EC | gene rule | PMID
(R)-Mevalonate:NADP+ oxidoreductase (CoA acylating) (1.1.1.34) | 2 H+ + (S)-3-hydroxy-3-methylglutaryl-CoA + 2 NADPH(4-) -> coenzyme A(4-) + (R)-mevalonate + 2 NADP(3-) | cytosol | 1.1.1.34 | NP_013636.1 | -
ATP:(R)-mevalonate 5-phosphotransferase (2.7.1.36) | ATP(4-) + (R)-mevalonate -> (R)-5-phosphonatomevalonate(3-) + ADP(3-) + H+ | cytosol | 2.7.1.36 | NP_013935.1 | -
ATP:(R)-5-phosphomevalonate phosphotransferase (2.7.4.2) | (R)-5-phosphonatomevalonate(3-) + ATP(4-) -> (R)-5-diphosphonatomevalonate(4-) + ADP(3-) | cytosol | 2.7.4.2 | NP_013947.1 | -
ATP:(R)-5-diphosphomevalonate carboxy-lyase (adding ATP) (4.1.1.33) | (R)-5-diphosphonatomevalonate(4-) + ATP(4-) -> ADP(3-) + carbon dioxide + isopentenyl diphosphate + hydrogenphosphate | cytosol | 4.1.1.33 | NP_014441.1 | -
Dimethylallyl-diphosphate:isopentenyl-diphosphate dimethylallyltranstransferase (2.5.1.1) | dimethylallyl diphosphate + isopentenyl diphosphate -> geranyl diphosphate(3-) + diphosphate(3-) | cytosol | 2.5.1.1 | NP_015256.1 or NP_012368.1 | -
Geranyl-diphosphate:isopentenyl-diphosphate geranyltrans-transferase (2.5.1.10) | geranyl diphosphate(3-) + isopentenyl diphosphate -> 2-trans,6-trans-farnesyl diphosphate(3-) + diphosphate(3-) | cytosol | 2.5.1.10, 2.5.1.87 | NP_015256.1 or NP_012368.1 | -
trans.trans-Farnesyl-diphosphate:isopentenyl-diphosphate farnesyltranstransferase (2.5.1.29) | 2-trans,6-trans-farnesyl diphosphate(3-) + isopentenyl diphosphate -> geranylgeranyl diphosphate(3-) + diphosphate(3-) | cytosol | 2.5.1.29, 2.5.1.87 | NP_015256.1 | -
geranylgeranyl-diphosphate:isopentenyl-diphosphate transferase (adding 2 isopentenyl units) (2.5.1.82) | geranylgeranyl diphosphate(3-) + 2 isopentenyl diphosphate -> all-trans-hexaprenyl diphosphate + 2 diphosphate(3-) | cytosol | 2.5.1.82 | - | -
(2E.6E)-farnesyl-diphosphate:isopentenyl-diphosphate farnesyltranstransferase (adding 3 isopentenyl units) (2.5.1.83) | 2-trans,6-trans-farnesyl diphosphate(3-) + 3 isopentenyl diphosphate -> all-trans-hexaprenyl diphosphate + 3 diphosphate(3-) | cytosol | 2.5.1.83 | - | -
Isopentenyl-diphosphate delta3-delta2-isomerase (5.3.3.2) | isopentenyl diphosphate <-> dimethylallyl diphosphate | cytosol | 5.3.3.2 | NP_015208.1 | -
trans.trans-Farnesyl-diphosphate:isopentenyl-diphosphate farnesyltranstransferase (2.5.1.29) | 2-trans,6-trans-farnesyl diphosphate(3-) + isopentenyl diphosphate -> geranylgeranyl diphosphate(3-) + diphosphate(3-) | endoplasmic reticulum | 2.5.1.29, 2.5.1.87 | - | -